Steroid degradation - Pseudomonas protegens CHA0
KEGG pathway pprc00984
Organism: Pseudomonas protegens CHA0 (Prokaryotes > Bacteria > other Gammaproteobacteria > Pseudomonas)
The steps and any description are KEGG's general ones. This genome's genes are matched to them by orthology.
Class: Metabolism > Xenobiotics biodegradation and metabolism

Reactions
* 3-Hydroxy-9,10-secoandrosta-1,3,5(10)-triene-9,17-dione => 3,4-Dihydroxy-9,10-secoandrosta-1,3,5(10)-triene-9,17-dione. 3-Hydroxy-9,10-secoandrosta-1,3,5(10)-triene-9,17-dione + Reduced FMN + Oxygen <=> 3,4-Dihydroxy-9,10-secoandrosta-1,3,5(10)-triene-9,17-dione + FMN + H2O (R09819, EC 1.14.14.12). Catalysed by 3-hydroxy-9,10-secoandrosta-1,3,5(10)-triene-9,17-dione monooxygenase reductase component: hsaB (PFLCHA0_c35530).
* 3-[(3aS,4S,5R,7aS)-5-Hydroxy-7a-methyl-1-oxooctahydro-1H-inden-4-yl]-3-oxopropanoyl-CoA => Acetyl-CoA + (3aS,4S,5R,7aS)-5-Hydroxy-7a-methyl-1-oxooctahydro-1H-indene-4-carboxyl-CoA. 3-[(3aS,4S,5R,7aS)-5-Hydroxy-7a-methyl-1-oxooctahydro-1H-inden-4-yl]-3-oxopropanoyl-CoA + CoA <=> (3aS,4S,5R,7aS)-5-Hydroxy-7a-methyl-1-oxooctahydro-1H-indene-4-carboxyl-CoA + Acetyl-CoA (R13479, EC 2.3.1.16). Catalysed by acetyl-CoA acyltransferase: fadA1 (PFLCHA0_c15170), fadA3 (PFLCHA0_c19950), fadA4 (PFLCHA0_c44020).
* 9-Carboxy-6-methyl-3,7-dioxononanoyl-CoA => Acetyl-CoA + 7-Carboxy-4-methyl-5-oxoheptanoyl-CoA. 9-Carboxy-6-methyl-3,7-dioxononanoyl-CoA + CoA <=> 7-Carboxy-4-methyl-5-oxoheptanoyl-CoA + Acetyl-CoA (R13483, EC 2.3.1.16). Catalysed by acetyl-CoA acyltransferase: fadA1, fadA3, fadA4.
* (25R)-3-Oxocholest-4-en-26-oyl-CoA <=> (25S)-3-Oxocholest-4-en-26-oyl-CoA (R13462, EC 5.1.99.4). Catalysed by alpha-methylacyl-CoA racemase: PFLCHA0_c45370.
* 3,24-Dioxocholest-4-en-26-oyl-CoA => Propanoyl-CoA + 3-Oxochol-4-en-24-oyl-CoA. 3,24-Dioxocholest-4-en-26-oyl-CoA + CoA <=> 3-Oxochol-4-en-24-oyl-CoA + Propanoyl-CoA (R13467, EC 2.3.1.16). Catalysed by acetyl-CoA acyltransferase: fadA1, fadA3, fadA4.
* 3,22-Dioxochol-4-en-24-oyl-CoA => Acetyl-CoA + 3-Oxopregnene-20-carboxyl-CoA. 3,22-Dioxochol-4-en-24-oyl-CoA + CoA <=> 3-Oxopregnene-20-carboxyl-CoA + Acetyl-CoA (R13471, EC 2.3.1.16). Catalysed by acetyl-CoA acyltransferase: fadA1, fadA3, fadA4.
